Transport [c, ce] in Saccharomyces cerevisiae S288C
Subsystem of The Consensus Genome-Scale Metabolic Model of Yeast (SysBioChalmers/overflow), a genome-scale metabolic model of Saccharomyces cerevisiae S288C. It holds 88 reactions and 11 genes.

1. ATP transport, cytoplasm-cell envelope
   ATP [cytoplasm] -> ATP [cell envelope]

2. ATP transport, cytoplasm-cell envelope (reversible)
   ATP [cell envelope] -> ATP [cytoplasm]

3. ADP transport, cytoplasm-cell envelope
   ADP [cytoplasm] -> ADP [cell envelope]

4. ADP transport, cytoplasm-cell envelope (reversible)
   ADP [cell envelope] -> ADP [cytoplasm]

5. H+ transport, cytoplasm-cell envelope
   H+ [cytoplasm] -> H+ [cell envelope]

6. H+ transport, cytoplasm-cell envelope (reversible)
   H+ [cell envelope] -> H+ [cytoplasm]

7. H2O transport, cytoplasm-cell envelope
   0.384463 prot_P0CD90 [cytoplasm] + H2O [cytoplasm] -> H2O [cell envelope]
   Genes: AQY2

8. H2O transport, cytoplasm-cell envelope
   0.371635 prot_P0CD98 [cytoplasm] + H2O [cytoplasm] -> H2O [cell envelope]
   Genes: YLL053C

9. H2O transport, cytoplasm-cell envelope
   0.738776 prot_P0CD91 [cytoplasm] + H2O [cytoplasm] -> H2O [cell envelope]
   Genes: AQY1

10. H2O transport, cytoplasm-cell envelope (reversible)
   0.384463 prot_P0CD90 [cytoplasm] + H2O [cell envelope] -> H2O [cytoplasm]
   Genes: AQY2

11. H2O transport, cytoplasm-cell envelope (reversible)
   0.371635 prot_P0CD98 [cytoplasm] + H2O [cell envelope] -> H2O [cytoplasm]
   Genes: YLL053C

12. H2O transport, cytoplasm-cell envelope (reversible)
   0.738776 prot_P0CD91 [cytoplasm] + H2O [cell envelope] -> H2O [cytoplasm]
   Genes: AQY1

13. phosphate transport, cytoplasm-cell envelope
   2.31572 prot_P25360 [cytoplasm] + phosphate [cytoplasm] -> phosphate [cell envelope]
   Genes: PHO87

14. phosphate transport, cytoplasm-cell envelope
   2.20617 prot_P39535 [cytoplasm] + phosphate [cytoplasm] -> phosphate [cell envelope]
   Genes: PHO90

15. phosphate transport, cytoplasm-cell envelope
   1.45397 prot_P25297 [cytoplasm] + phosphate [cytoplasm] -> phosphate [cell envelope]
   Genes: PHO84

16. phosphate transport, cytoplasm-cell envelope (reversible)
   2.31572 prot_P25360 [cytoplasm] + phosphate [cell envelope] -> phosphate [cytoplasm]
   Genes: PHO87

17. phosphate transport, cytoplasm-cell envelope (reversible)
   2.20617 prot_P39535 [cytoplasm] + phosphate [cell envelope] -> phosphate [cytoplasm]
   Genes: PHO90

18. phosphate transport, cytoplasm-cell envelope (reversible)
   1.45397 prot_P25297 [cytoplasm] + phosphate [cell envelope] -> phosphate [cytoplasm]
   Genes: PHO84

19. ergosterol transport
   57.0181 prot_P40550 [cytoplasm] + ergosterol [cell envelope] -> ergosterol [cytoplasm]
   Genes: PDR11
   Evidence: PMID 17434796

20. ergosterol transport (reversible)
   57.0181 prot_P40550 [cytoplasm] + ergosterol [cytoplasm] -> ergosterol [cell envelope]
   Genes: PDR11
   Evidence: PMID 17434796

21. ergosterol transport
   117.009 prot_Q08409 [cytoplasm] + ergosterol [cell envelope] -> ergosterol [cytoplasm]
   Genes: AUS1
   Evidence: PMID 17434796

22. ergosterol transport (reversible)
   117.009 prot_Q08409 [cytoplasm] + ergosterol [cytoplasm] -> ergosterol [cell envelope]
   Genes: AUS1
   Evidence: PMID 17434796

23. fecosterol transport
   120.459 prot_P40550 [cytoplasm] + fecosterol [cell envelope] -> fecosterol [cytoplasm]
   Genes: PDR11
   Evidence: PMID 17434796

24. fecosterol transport (reversible)
   120.459 prot_P40550 [cytoplasm] + fecosterol [cytoplasm] -> fecosterol [cell envelope]
   Genes: PDR11
   Evidence: PMID 17434796

25. fecosterol transport
   278.929 prot_Q08409 [cytoplasm] + fecosterol [cell envelope] -> fecosterol [cytoplasm]
   Genes: AUS1
   Evidence: PMID 17434796

26. fecosterol transport (reversible)
   278.929 prot_Q08409 [cytoplasm] + fecosterol [cytoplasm] -> fecosterol [cell envelope]
   Genes: AUS1
   Evidence: PMID 17434796

27. (1->3)-beta-D-glucan transport
   (1->3)-beta-D-glucan [cell envelope] -> (1->3)-beta-D-glucan [cytoplasm]

28. (1->3)-beta-D-glucan transport (reversible)
   (1->3)-beta-D-glucan [cytoplasm] -> (1->3)-beta-D-glucan [cell envelope]

29. choline transport
   1.69388 prot_P19807 [cytoplasm] + choline [cell envelope] -> choline [cytoplasm]
   Genes: HNM1

30. choline transport (reversible)
   1.69388 prot_P19807 [cytoplasm] + choline [cytoplasm] -> choline [cell envelope]
   Genes: HNM1

31. choline transport
   22.1176 prot_Q12412 [cytoplasm] + choline [cell envelope] -> choline [cytoplasm]
   Genes: PNS1

32. choline transport (reversible)
   22.1176 prot_Q12412 [cytoplasm] + choline [cytoplasm] -> choline [cell envelope]
   Genes: PNS1

33. zymosterol transport
   50.0156 prot_P40550 [cytoplasm] + zymosterol [cell envelope] -> zymosterol [cytoplasm]
   Genes: PDR11

34. zymosterol transport (reversible)
   50.0156 prot_P40550 [cytoplasm] + zymosterol [cytoplasm] -> zymosterol [cell envelope]
   Genes: PDR11

35. zymosterol transport
   180.402 prot_Q08409 [cytoplasm] + zymosterol [cell envelope] -> zymosterol [cytoplasm]
   Genes: AUS1

36. zymosterol transport (reversible)
   180.402 prot_Q08409 [cytoplasm] + zymosterol [cytoplasm] -> zymosterol [cell envelope]
   Genes: AUS1

37. sn-glycero-3-phosphocholine transport, cell envelope-cytoplasm
   0.286386 prot_P25346 [cytoplasm] + sn-glycero-3-phosphocholine [cell envelope] -> sn-glycero-3-phosphocholine [cytoplasm]
   Genes: GIT1

38. sn-glycero-3-phosphocholine transport, cell envelope-cytoplasm (reversible)
   0.286386 prot_P25346 [cytoplasm] + sn-glycero-3-phosphocholine [cytoplasm] -> sn-glycero-3-phosphocholine [cell envelope]
   Genes: GIT1

39. 1-(sn-glycero-3-phospho)-1D-myo-inositol transport, cell envelope-cytoplasm
   0.532919 prot_P25346 [cytoplasm] + 1-(sn-glycero-3-phospho)-1D-myo-inositol [cell envelope] -> 1-(sn-glycero-3-phospho)-1D-myo-inositol [cytoplasm]
   Genes: GIT1

40. 1-(sn-glycero-3-phospho)-1D-myo-inositol transport, cell envelope-cytoplasm (reversible)
   0.532919 prot_P25346 [cytoplasm] + 1-(sn-glycero-3-phospho)-1D-myo-inositol [cytoplasm] -> 1-(sn-glycero-3-phospho)-1D-myo-inositol [cell envelope]
   Genes: GIT1

41. palmitate transport, cell envelope-cytoplasm
   palmitate [cell envelope] -> palmitate [cytoplasm]

42. palmitate transport, cell envelope-cytoplasm (reversible)
   palmitate [cytoplasm] -> palmitate [cell envelope]

43. palmitoleate transport, cell envelope-cytoplasm
   palmitoleate [cell envelope] -> palmitoleate [cytoplasm]

44. palmitoleate transport, cell envelope-cytoplasm (reversible)
   palmitoleate [cytoplasm] -> palmitoleate [cell envelope]

45. stearate transport, cell envelope-cytoplasm
   stearate [cell envelope] -> stearate [cytoplasm]

46. stearate transport, cell envelope-cytoplasm (reversible)
   stearate [cytoplasm] -> stearate [cell envelope]

47. oleate transport, cell envelope-cytoplasm
   oleate [cell envelope] -> oleate [cytoplasm]

48. oleate transport, cell envelope-cytoplasm (reversible)
   oleate [cytoplasm] -> oleate [cell envelope]

49. icosanoyl-CoA transport, cell envelope-cytoplasm
   icosanoyl-CoA [cell envelope] -> icosanoyl-CoA [cytoplasm]

50. icosanoyl-CoA transport, cell envelope-cytoplasm (reversible)
   icosanoyl-CoA [cytoplasm] -> icosanoyl-CoA [cell envelope]

51. docosanoyl-CoA transport, cell envelope-cytoplasm
   docosanoyl-CoA [cell envelope] -> docosanoyl-CoA [cytoplasm]

52. docosanoyl-CoA transport, cell envelope-cytoplasm (reversible)
   docosanoyl-CoA [cytoplasm] -> docosanoyl-CoA [cell envelope]

53. tetracosanoyl-CoA transport, cell envelope-cytoplasm
   tetracosanoyl-CoA [cell envelope] -> tetracosanoyl-CoA [cytoplasm]

54. tetracosanoyl-CoA transport, cell envelope-cytoplasm (reversible)
   tetracosanoyl-CoA [cytoplasm] -> tetracosanoyl-CoA [cell envelope]

55. hexacosanoyl-CoA transport, cell envelope-cytoplasm
   hexacosanoyl-CoA [cell envelope] -> hexacosanoyl-CoA [cytoplasm]

56. hexacosanoyl-CoA transport, cell envelope-cytoplasm (reversible)
   hexacosanoyl-CoA [cytoplasm] -> hexacosanoyl-CoA [cell envelope]

57. 1-phosphatidyl-1D-myo-inositol 4,5-bisphosphate (1-16:0, 2-16:1) transport, cell envelope-cytoplasm
   1-phosphatidyl-1D-myo-inositol 4,5-bisphosphate (1-16:0, 2-16:1) [cell envelope] -> 1-phosphatidyl-1D-myo-inositol 4,5-bisphosphate (1-16:0, 2-16:1) [cytoplasm]

58. 1-phosphatidyl-1D-myo-inositol 4,5-bisphosphate (1-16:0, 2-16:1) transport, cell envelope-cytoplasm (reversible)
   1-phosphatidyl-1D-myo-inositol 4,5-bisphosphate (1-16:0, 2-16:1) [cytoplasm] -> 1-phosphatidyl-1D-myo-inositol 4,5-bisphosphate (1-16:0, 2-16:1) [cell envelope]

59. 1-phosphatidyl-1D-myo-inositol 4,5-bisphosphate (1-16:1, 2-16:1) transport, cell envelope-cytoplasm
   1-phosphatidyl-1D-myo-inositol 4,5-bisphosphate (1-16:1, 2-16:1) [cell envelope] -> 1-phosphatidyl-1D-myo-inositol 4,5-bisphosphate (1-16:1, 2-16:1) [cytoplasm]

60. 1-phosphatidyl-1D-myo-inositol 4,5-bisphosphate (1-16:1, 2-16:1) transport, cell envelope-cytoplasm (reversible)
   1-phosphatidyl-1D-myo-inositol 4,5-bisphosphate (1-16:1, 2-16:1) [cytoplasm] -> 1-phosphatidyl-1D-myo-inositol 4,5-bisphosphate (1-16:1, 2-16:1) [cell envelope]

61. 1-phosphatidyl-1D-myo-inositol 4,5-bisphosphate (1-18:0, 2-16:1) transport, cell envelope-cytoplasm
   1-phosphatidyl-1D-myo-inositol 4,5-bisphosphate (1-18:0, 2-16:1) [cell envelope] -> 1-phosphatidyl-1D-myo-inositol 4,5-bisphosphate (1-18:0, 2-16:1) [cytoplasm]

62. 1-phosphatidyl-1D-myo-inositol 4,5-bisphosphate (1-18:0, 2-16:1) transport, cell envelope-cytoplasm (reversible)
   1-phosphatidyl-1D-myo-inositol 4,5-bisphosphate (1-18:0, 2-16:1) [cytoplasm] -> 1-phosphatidyl-1D-myo-inositol 4,5-bisphosphate (1-18:0, 2-16:1) [cell envelope]

63. 1-phosphatidyl-1D-myo-inositol 4,5-bisphosphate (1-18:1, 2-16:1) transport, cell envelope-cytoplasm
   1-phosphatidyl-1D-myo-inositol 4,5-bisphosphate (1-18:1, 2-16:1) [cell envelope] -> 1-phosphatidyl-1D-myo-inositol 4,5-bisphosphate (1-18:1, 2-16:1) [cytoplasm]

64. 1-phosphatidyl-1D-myo-inositol 4,5-bisphosphate (1-18:1, 2-16:1) transport, cell envelope-cytoplasm (reversible)
   1-phosphatidyl-1D-myo-inositol 4,5-bisphosphate (1-18:1, 2-16:1) [cytoplasm] -> 1-phosphatidyl-1D-myo-inositol 4,5-bisphosphate (1-18:1, 2-16:1) [cell envelope]

65. 1-phosphatidyl-1D-myo-inositol 4,5-bisphosphate (1-16:0, 2-18:1) transport, cell envelope-cytoplasm
   1-phosphatidyl-1D-myo-inositol 4,5-bisphosphate (1-16:0, 2-18:1) [cell envelope] -> 1-phosphatidyl-1D-myo-inositol 4,5-bisphosphate (1-16:0, 2-18:1) [cytoplasm]

66. 1-phosphatidyl-1D-myo-inositol 4,5-bisphosphate (1-16:0, 2-18:1) transport, cell envelope-cytoplasm (reversible)
   1-phosphatidyl-1D-myo-inositol 4,5-bisphosphate (1-16:0, 2-18:1) [cytoplasm] -> 1-phosphatidyl-1D-myo-inositol 4,5-bisphosphate (1-16:0, 2-18:1) [cell envelope]

67. 1-phosphatidyl-1D-myo-inositol 4,5-bisphosphate (1-16:1, 2-18:1) transport, cell envelope-cytoplasm
   1-phosphatidyl-1D-myo-inositol 4,5-bisphosphate (1-16:1, 2-18:1) [cell envelope] -> 1-phosphatidyl-1D-myo-inositol 4,5-bisphosphate (1-16:1, 2-18:1) [cytoplasm]

68. 1-phosphatidyl-1D-myo-inositol 4,5-bisphosphate (1-16:1, 2-18:1) transport, cell envelope-cytoplasm (reversible)
   1-phosphatidyl-1D-myo-inositol 4,5-bisphosphate (1-16:1, 2-18:1) [cytoplasm] -> 1-phosphatidyl-1D-myo-inositol 4,5-bisphosphate (1-16:1, 2-18:1) [cell envelope]

69. 1-phosphatidyl-1D-myo-inositol 4,5-bisphosphate (1-18:0, 2-18:1) transport, cell envelope-cytoplasm
   1-phosphatidyl-1D-myo-inositol 4,5-bisphosphate (1-18:0, 2-18:1) [cell envelope] -> 1-phosphatidyl-1D-myo-inositol 4,5-bisphosphate (1-18:0, 2-18:1) [cytoplasm]

70. 1-phosphatidyl-1D-myo-inositol 4,5-bisphosphate (1-18:0, 2-18:1) transport, cell envelope-cytoplasm (reversible)
   1-phosphatidyl-1D-myo-inositol 4,5-bisphosphate (1-18:0, 2-18:1) [cytoplasm] -> 1-phosphatidyl-1D-myo-inositol 4,5-bisphosphate (1-18:0, 2-18:1) [cell envelope]

71. 1-phosphatidyl-1D-myo-inositol 4,5-bisphosphate (1-18:1, 2-18:1) transport, cell envelope-cytoplasm
   1-phosphatidyl-1D-myo-inositol 4,5-bisphosphate (1-18:1, 2-18:1) [cell envelope] -> 1-phosphatidyl-1D-myo-inositol 4,5-bisphosphate (1-18:1, 2-18:1) [cytoplasm]

72. 1-phosphatidyl-1D-myo-inositol 4,5-bisphosphate (1-18:1, 2-18:1) transport, cell envelope-cytoplasm (reversible)
   1-phosphatidyl-1D-myo-inositol 4,5-bisphosphate (1-18:1, 2-18:1) [cytoplasm] -> 1-phosphatidyl-1D-myo-inositol 4,5-bisphosphate (1-18:1, 2-18:1) [cell envelope]

73. 1-phosphatidyl-1D-myo-inositol 4-phosphate (1-16:0, 2-16:1) transport, cell envelope-cytoplasm
   1-phosphatidyl-1D-myo-inositol 4-phosphate (1-16:0, 2-16:1) [cell envelope] -> 1-phosphatidyl-1D-myo-inositol 4-phosphate (1-16:0, 2-16:1) [cytoplasm]

74. 1-phosphatidyl-1D-myo-inositol 4-phosphate (1-16:0, 2-16:1) transport, cell envelope-cytoplasm (reversible)
   1-phosphatidyl-1D-myo-inositol 4-phosphate (1-16:0, 2-16:1) [cytoplasm] -> 1-phosphatidyl-1D-myo-inositol 4-phosphate (1-16:0, 2-16:1) [cell envelope]

75. 1-phosphatidyl-1D-myo-inositol 4-phosphate (1-16:1, 2-16:1) transport, cell envelope-cytoplasm
   1-phosphatidyl-1D-myo-inositol 4-phosphate (1-16:1, 2-16:1) [cell envelope] -> 1-phosphatidyl-1D-myo-inositol 4-phosphate (1-16:1, 2-16:1) [cytoplasm]

76. 1-phosphatidyl-1D-myo-inositol 4-phosphate (1-16:1, 2-16:1) transport, cell envelope-cytoplasm (reversible)
   1-phosphatidyl-1D-myo-inositol 4-phosphate (1-16:1, 2-16:1) [cytoplasm] -> 1-phosphatidyl-1D-myo-inositol 4-phosphate (1-16:1, 2-16:1) [cell envelope]

77. 1-phosphatidyl-1D-myo-inositol 4-phosphate (1-18:0, 2-16:1) transport, cell envelope-cytoplasm
   1-phosphatidyl-1D-myo-inositol 4-phosphate (1-18:0, 2-16:1) [cell envelope] -> 1-phosphatidyl-1D-myo-inositol 4-phosphate (1-18:0, 2-16:1) [cytoplasm]

78. 1-phosphatidyl-1D-myo-inositol 4-phosphate (1-18:0, 2-16:1) transport, cell envelope-cytoplasm (reversible)
   1-phosphatidyl-1D-myo-inositol 4-phosphate (1-18:0, 2-16:1) [cytoplasm] -> 1-phosphatidyl-1D-myo-inositol 4-phosphate (1-18:0, 2-16:1) [cell envelope]

79. 1-phosphatidyl-1D-myo-inositol 4-phosphate (1-18:1, 2-16:1) transport, cell envelope-cytoplasm
   1-phosphatidyl-1D-myo-inositol 4-phosphate (1-18:1, 2-16:1) [cell envelope] -> 1-phosphatidyl-1D-myo-inositol 4-phosphate (1-18:1, 2-16:1) [cytoplasm]

80. 1-phosphatidyl-1D-myo-inositol 4-phosphate (1-18:1, 2-16:1) transport, cell envelope-cytoplasm (reversible)
   1-phosphatidyl-1D-myo-inositol 4-phosphate (1-18:1, 2-16:1) [cytoplasm] -> 1-phosphatidyl-1D-myo-inositol 4-phosphate (1-18:1, 2-16:1) [cell envelope]

81. 1-phosphatidyl-1D-myo-inositol 4-phosphate (1-16:0, 2-18:1) transport, cell envelope-cytoplasm
   1-phosphatidyl-1D-myo-inositol 4-phosphate (1-16:0, 2-18:1) [cell envelope] -> 1-phosphatidyl-1D-myo-inositol 4-phosphate (1-16:0, 2-18:1) [cytoplasm]

82. 1-phosphatidyl-1D-myo-inositol 4-phosphate (1-16:0, 2-18:1) transport, cell envelope-cytoplasm (reversible)
   1-phosphatidyl-1D-myo-inositol 4-phosphate (1-16:0, 2-18:1) [cytoplasm] -> 1-phosphatidyl-1D-myo-inositol 4-phosphate (1-16:0, 2-18:1) [cell envelope]

83. 1-phosphatidyl-1D-myo-inositol 4-phosphate (1-16:1, 2-18:1) transport, cell envelope-cytoplasm
   1-phosphatidyl-1D-myo-inositol 4-phosphate (1-16:1, 2-18:1) [cell envelope] -> 1-phosphatidyl-1D-myo-inositol 4-phosphate (1-16:1, 2-18:1) [cytoplasm]

84. 1-phosphatidyl-1D-myo-inositol 4-phosphate (1-16:1, 2-18:1) transport, cell envelope-cytoplasm (reversible)
   1-phosphatidyl-1D-myo-inositol 4-phosphate (1-16:1, 2-18:1) [cytoplasm] -> 1-phosphatidyl-1D-myo-inositol 4-phosphate (1-16:1, 2-18:1) [cell envelope]

85. 1-phosphatidyl-1D-myo-inositol 4-phosphate (1-18:0, 2-18:1) transport, cell envelope-cytoplasm
   1-phosphatidyl-1D-myo-inositol 4-phosphate (1-18:0, 2-18:1) [cell envelope] -> 1-phosphatidyl-1D-myo-inositol 4-phosphate (1-18:0, 2-18:1) [cytoplasm]

86. 1-phosphatidyl-1D-myo-inositol 4-phosphate (1-18:0, 2-18:1) transport, cell envelope-cytoplasm (reversible)
   1-phosphatidyl-1D-myo-inositol 4-phosphate (1-18:0, 2-18:1) [cytoplasm] -> 1-phosphatidyl-1D-myo-inositol 4-phosphate (1-18:0, 2-18:1) [cell envelope]

87. 1-phosphatidyl-1D-myo-inositol 4-phosphate (1-18:1, 2-18:1) transport, cell envelope-cytoplasm
   1-phosphatidyl-1D-myo-inositol 4-phosphate (1-18:1, 2-18:1) [cell envelope] -> 1-phosphatidyl-1D-myo-inositol 4-phosphate (1-18:1, 2-18:1) [cytoplasm]

88. 1-phosphatidyl-1D-myo-inositol 4-phosphate (1-18:1, 2-18:1) transport, cell envelope-cytoplasm (reversible)
   1-phosphatidyl-1D-myo-inositol 4-phosphate (1-18:1, 2-18:1) [cytoplasm] -> 1-phosphatidyl-1D-myo-inositol 4-phosphate (1-18:1, 2-18:1) [cell envelope]